Pathway: alpha-Linolenic acid metabolism - Leclercia sp. LSNIH3
KEGG pathway leh00592
Organism: Leclercia sp. LSNIH3 (Prokaryotes > Bacteria > Enterobacteria > Leclercia)
Genes are placed on KEGG's reference pathway by orthology. The organism may not use every step.
Class: Metabolism > Lipid metabolism

Reactions
3-Oxo-OPC8-CoA => OPC6-CoA. OPC6-CoA + Acetyl-CoA <=> CoA + 3-Oxo-OPC8-CoA (R07891, EC 2.3.1.16). Catalysed by acetyl-CoA acyltransferase: fadA (C3F35_12910), fadI (C3F35_18740).
3-Oxo-OPC6-CoA => OPC4-CoA. OPC4-CoA + Acetyl-CoA <=> CoA + 3-Oxo-OPC6-CoA (R07895, EC 2.3.1.16). Catalysed by acetyl-CoA acyltransferase: fadA, fadI.
3-Oxo-OPC4-CoA => (+)-7-Isojasmonic acid CoA. (+)-7-Isojasmonic acid CoA + Acetyl-CoA <=> CoA + 3-Oxo-OPC4-CoA (R07899, EC 2.3.1.16). Catalysed by acetyl-CoA acyltransferase: fadA, fadI.
Phosphatidylcholine => (9Z,12Z,15Z)-Octadecatrienoic acid. Phosphatidylcholine + H2O <=> 1-Acyl-sn-glycero-3-phosphocholine + (9Z,12Z,15Z)-Octadecatrienoic acid (R07859, EC 3.1.1.4). Catalysed by phospholipase A1/A2: C3F35_12795.
Phosphatidylcholine => (9Z,12Z,15Z)-Octadecatrienoic acid. Phosphatidylcholine + H2O <=> 2-Acyl-sn-glycero-3-phosphocholine + (9Z,12Z,15Z)-Octadecatrienoic acid (R07860, EC 3.1.1.32). Catalysed by phospholipase A1/A2: C3F35_12795.
